One subsystem of Brevundimonas-naejangsanensis (paromita98/RECONSTRUCTION-OF-GENOME-SCALE-METABOLIC-MODEL), a genome-scale metabolic model of Brevundimonas naejangsanensis: 7 reactions.

1. phenol,NADPH:oxogen oxidoreductase (2-hydroxylating), EC 1.14.13.7
   H+ + O2 + NADPH + Phenol => H2O + NADP + Catechol  (cytosol)

2. Toluene,NADPH:oxogen oxidoreductase (2-hydroxylating), EC 1.14.13.7
   H+ + O2 + NADPH + Toluol => H2O + NADP + o-Cresol  (cytosol)

3. o-Cresol,NADPH:oxogen oxidoreductase (2-hydroxylating), EC 1.14.13.7
   H+ + O2 + NADPH + o-Cresol => H2O + NADP + 3-Methylcatechol  (cytosol)

4. 3-Cresol,NADPH:oxogen oxidoreductase (2-hydroxylating), EC 1.14.13.7
   H+ + O2 + NADPH + m-Cresol => H2O + NADP + 3-Methylcatechol  (cytosol)

5. 4-Cresol,NADPH:oxogen oxidoreductase (2-hydroxylating), EC 1.14.13.7
   H+ + O2 + NADPH + p-Cresol => H2O + NADP + 3-Methylcatechol  (cytosol)

6. Resorcinol,NADPH:oxogen oxidoreductase (2-hydroxylating), EC 1.14.13.7
   H+ + O2 + NADPH + Resorcin => H2O + NADP + Hydroxyquinol  (cytosol)

7. 4-Cresol,NADPH:oxogen oxidoreductase (2-hydroxylating), EC 1.14.13.7
   H+ + O2 + NADPH + p-Cresol => H2O + NADP + 4-Methylcatechol  (cytosol)

Subsystem: chlorinated phenols degradation